One subsystem of Lactobacillus rossiae DSM 15814 (Tjmoutinho/Lactobacillus), a genome-scale metabolic model of Furfurilactobacillus rossiae DSM 15814: 31 reactions and 14 genes.
The model file names no subsystems; reactions are grouped by the subsystem or pathway that their identifiers have in BiGG, VMH, KEGG or MetaCyc, so a group may be only a fragment of its pathway.

reaction | equation | compartment | EC | gene rule | PMID
5-aminolevulinate hydro-lyase (adding 5-aminolevulinate and cyclizing; porphobilinogen-forming) | 2 5-Aminolevulinate -> 2 H2O + H+ + Porphobilinogen | cytosol | 4.2.1.24 | 1114972_._6_._peg_._2241 | -
porphobilinogen:(4-[2-carboxyethyl]-3-[carboxymethyl]pyrrol-2-yl)methyltransferase (hydrolysing) | H2O + 4 Porphobilinogen -> 4 NH3 + Hydroxymethylbilane | cytosol | 2.5.1.61, 4.3.1.8 | 1114972_._6_._peg_._2242 | -
Hydroxymethylbilane hydro-lyase(cyclizing) | Hydroxymethylbilane <-> H2O + UroporphyrinogenIII | cytosol | 4.2.1.75 | 1114972_._6_._peg_._2253 | -
L-threonine-O-3-phosphate carboxy-lyase | H+ + L-Threonine phosphate <-> CO2 + (R)-1-Aminopropan-2-yl phosphate | cytosol | 4.1.1.81 | 1114972_._6_._peg_._2264 | -
adenosylcobyric acid:(R)-1-aminopropan-2-yl phosphate ligase | ATP + (R)-1-Aminopropan-2-yl phosphate + Adenosylcobyric acid <-> ADP + Phosphate + H+ + Adenosyl cobinamide phosphate | cytosol | 6.3.1.10 | 1114972_._6_._peg_._2262 | -
Adenosyl cobinamide kinase | ATP + Adenosyl cobinamide <-> ADP + H+ + Adenosyl cobinamide phosphate | cytosol | 2.7.1.156 | 1114972_._6_._peg_._2238 or 1114972_._6_._peg_._631 | -
Adenosyl cobinamide phosphate guanyltransferase | GTP + Adenosyl cobinamide phosphate <-> PPi + H+ + Adenosylcobinamide-GDP | cytosol | 2.7.7.62 | 1114972_._6_._peg_._2238 | -
Adenosylcobalamin 5'-phosphate synthase | alpha-Ribazole + Adenosylcobinamide-GDP <-> H+ + GMP + Calomide | cytosol | 2.7.8.26 | 1114972_._6_._peg_._2237 | -
rxn04413 | GTP + Adenosyl cobinamide <-> GDP + H+ + Adenosyl cobinamide phosphate | cytosol | 2.7.1.156 | 1114972_._6_._peg_._2238 or 1114972_._6_._peg_._631 | -
precorrin-8X methylmutase | 2 H+ + Cobalt-precorrin 8 <-> Cobyrinate | cytosol | 5.4.1.2, 5.4.99.60 | 1114972_._6_._peg_._1653 | -
Precorrin 8X 11,12-methylmutase | 3 H+ + Precorrin 8 <-> Hydrogenobyrinate | cytosol | 5.4.1.2, 5.4.99.61 | 1114972_._6_._peg_._1653 | -
precorrin-6A reductase | NADP + Cobalt-precorrin 6B -> NADPH + H+ + Cobalt-precorrin 6 | cytosol | 1.3.1.54 | - | -
ATP:L-threonine O-phosphotransferase | ADP + H+ + L-Threonine phosphate -> ATP + L-Threonine | cytosol | 2.7.1.-, 2.7.1.177 | - | -
ATP:cobinamide Cobeta-adenosyltransferase | ATP + H+ + Cobinamide -> Triphosphate + Adenosyl cobinamide | cytosol | 2.5.1.17 | - | -
ATP:cob(I)yrinic acid-a,c-diamide Cobeta-adenosyltransferase | Triphosphate + Adenosyl cobyrinate diamide -> ATP + H+ + Cob(I)yrinate diamide | cytosol | 2.5.1.17 | - | -
adenosylcobyric acid:(R)-1-aminopropan-2-ol ligase (ADP-forming) | ATP + 1-Aminopropan-2-ol + Adenosylcobyric acid <-> ADP + Phosphate + H+ + Adenosyl cobinamide | cytosol | 6.3.1.10 | 1114972_._6_._peg_._2262 | -
protoheme ferro-lyase (protoporphyrin-forming) | Heme + 2 H+ -> Protoporphyrin + Fe2+ | cytosol | 4.99.1.1 | - | -
Protoporphyrinogen-IX:oxygen oxidoreductase | 6 H2O + 2 Protoporphyrin -> 3 O2 + 2 ProtoporphyrinogenIX | cytosol | 1.3.3.4 | - | -
Coproporphyrinogen:oxygen oxidoreductase(decarboxylating) | 2 H2O + 2 CO2 + ProtoporphyrinogenIX -> O2 + 2 H+ + CoproporphyrinogenIII | cytosol | 1.3.3.3 | - | -
Uroporphyrinogen-III carboxy-lyase | 4 CO2 + CoproporphyrinogenIII -> 4 H+ + UroporphyrinogenIII | cytosol | 4.1.1.37 | - | -
S-Adenosyl-L-methionine:uroporphyrin-III C-methyltransferase | Sirohydrochlorin + Fe2+ -> 2 H+ + Siroheme | cytosol | 4.99.1.4 | - | -
cobalt-precorrin-4 methyltransferase | S-Adenosyl-homocysteine + H+ + Cobalt-precorrin 5 -> S-Adenosyl-L-methionine + Cobalt-precorrin 4 | cytosol | 2.1.1.133 | - | -
precorrin-3B C17-methyltransferase | S-Adenosyl-homocysteine + Cobalt-precorrin 4 -> S-Adenosyl-L-methionine + Cobalt-precorrin 3 | cytosol | 2.1.1.131 | - | -
S-Adenosyl-L-methionine:uroporphyrin-III C-methyltransferase | NAD + Precorrin 2 -> NADH + 2 H+ + Sirohydrochlorin | cytosol | 1.3.1.76 | - | -
sirohydrochlorin cobalt-lyase | Co2+ + Sirohydrochlorin <-> 2 H+ + Cobalt-precorrin 2 | cytosol | 4.99.1.3 | 1114972_._6_._peg_._2252 | -
Nicotinate-nucleotide:dimethylbenzimidazole phospho-D-ribosyltransferase | Nicotinate ribonucleotide + Dimethylbenzimidazole -> H+ + Niacin + alpha-Ribazole 5'-phosphate | cytosol | 2.4.2.21 | - | -
alpha-ribazole 5-phosphate phosphatase | H2O + alpha-Ribazole 5'-phosphate -> Phosphate + alpha-Ribazole | cytosol | 3.1.3.73 | - | -
L-Glutamate:tRNA(Glu) ligase (AMP-forming) | ATP + L-Glutamate + tRNA-Glu -> PPi + AMP + H+ + L-Glutamyl-tRNA-Glu | cytosol | 6.1.1.17, 6.1.1.24 | 1114972_._6_._peg_._2081 or 1114972_._6_._peg_._802 | -
L-glutamate-semialdehyde: NADP+ oxidoreductase(L-glutamyl-tRNA(Glu)-forming) | NADPH + H+ + L-Glutamyl-tRNA-Glu <-> NADP + L-Glutamate1-semialdehyde + tRNA-Glu | cytosol | 1.2.1.70 | 1114972_._6_._peg_._2243 | -
adenosylcobyric acid synthase (glutamine-hydrolysing) | 4 H2O + 4 ATP + 4 L-Glutamine + Adenosyl cobyrinate diamide <-> 4 ADP + 4 Phosphate + 4 L-Glutamate + 4 H+ + Adenosylcobyric acid | cytosol | 6.3.5.10 | 1114972_._6_._peg_._2246 | -
cobyrinate:L-glutamine amido-ligase (ADP-forming) | 2 ADP + 2 Phosphate + 2 L-Glutamate + 2 H+ + Cob(II)yrinate diamide -> 2 H2O + 2 ATP + 2 L-Glutamine + Cobyrinate | cytosol | 6.3.5.11 | - | -

Subsystem: Porphyrin and chlorophyll metabolism